# Cardiolipin Biosynthesis CL(i-14:0/16:0/18:0/i-20:0) (PW321299)

Organism: Mus musculus
Category: Metabolic
Propagated by homology from PW237437

## Summary
Cardiolipin (CL) is an important component of the inner mitochondrial membrane where it constitutes about 20% of the total lipid composition. It is essential for the optimal function of numerous enzymes that are involved in mitochondrial energy metabolism (Wikipedia). Cardiolipin biosynthesis occurs mainly in the mitochondria, but there also exists an alternative synthesis route for CDP-diacylglycerol that takes place in the endoplasmic reticulum. This second route may supplement this pathway. All membrane-localized enzymes are coloured dark green in the image. First, dihydroxyacetone phosphate (or glycerone phosphate) from glycolysis is used by the cytosolic enzyme glycerol-3-phosphate dehydrogenase [NAD(+)] to synthesize sn-glycerol 3-phosphate. Second, the mitochondrial outer membrane enzyme glycerol-3-phosphate acyltransferase esterifies an acyl-group to the sn-1 position of sn-glycerol 3-phosphate to form 1-acyl-sn-glycerol 3-phosphate (lysophosphatidic acid or LPA). Third, the enzyme 1-acyl-sn-glycerol-3-phosphate acyltransferase converts LPA into phosphatidic acid (PA or 1,2-diacyl-sn-glycerol 3-phosphate) by esterifying an acyl-group to the sn-2 position of the glycerol backbone. PA is then transferred to the inner mitochondrial membrane to continue cardiolipin synthesis. Fourth, magnesium-dependent phosphatidate cytidylyltransferase catalyzes the conversion of PA into CDP-diacylglycerol. Fifth, CDP-diacylglycerol--glycerol-3-phosphate 3-phosphatidyltransferase synthesizes phosphatidylglycerophosphate (PGP). Sixth, phosphatidylglycerophosphatase and protein-tyrosine phosphatase dephosphorylates PGP to form phosphatidylglycerol (PG). Last, cardiolipin synthase catalyzes the synthesis of cardiolipin by transferring a phosphatidyl group from a second CDP-diacylglycerol to PG. It requires a divalent metal cation cofactor.

## Proteins
Glycerol-3-phosphate dehydrogenase [NAD(+)], cytoplasmic (Gpd1, P13707); Glycerol-3-phosphate dehydrogenase [NAD(+)], cytoplasmic (Gpd1, Q5DTS5); 1-Acyl-sn-glycerol-3-phosphate acyltransferase epsilon (Agpat5, Q9D1E8); 1-acyl-sn-glycerol-3-phosphate acyltransferase epsilon (Agpat5, Q8CGN6); Phosphatidate cytidylyltransferase 2 (Cds2, Q99L43); Phosphatidate cytidylyltransferase 2 (Cds2, Q6NSU1); CDP-diacylglycerol--glycerol-3-phosphate 3-phosphatidyltransferase, mitochondrial (Pgs1, Q8BHF7); CDP-diacylglycerol--glycerol-3-phosphate 3-phosphatidyltransferase, mitochondrial (Pgs1, Q8R4R7); Phosphatidylglycerophosphatase and protein-tyrosine phosphatase 1 (Ptpmt1, Q66GT5); Phosphatidylglycerophosphatase and protein-tyrosine phosphatase 1 (Ptpmt1, Q9D622); Glycerol-3-phosphate acyltransferase; Cardiolipin synthase

## Genes in the diagram
Gpam, Crls1

## Metabolites
Coenzyme A; Cytidine monophosphate; Cytidine triphosphate; Dihydroxyacetone phosphate; Glycerol 3-phosphate; Hydrogen Ion; Isotetradecanoyl-CoA; LysoPA(i-14:0/0:0); NAD; NADH; PG(16:0/16:0); Phosphate; Pyrophosphate; Water

## Reactions among these elements
1. Dihydroxyacetone phosphate + NADH => Glycerol 3-phosphate + NAD; catalysed by Glycerol-3-phosphate dehydrogenase [NAD(+)], cytoplasmic (Gpd1)
2. Isotetradecanoyl-CoA + Glycerol 3-phosphate => Coenzyme A + LysoPA(i-14:0/0:0); catalysed by Glycerol-3-phosphate acyltransferase